One subsystem of Path2Models BMID000000141801, a genome-scale metabolic model of Bordetella avium (strain 197N): 3 reactions and 4 genes.
The model assigns no subsystems; reactions are grouped by the KEGG pathway of their KEGG reaction, so a group may be only a fragment of its pathway. Arrows are two-way because the pipeline did not curate directions.

1. L-Valine:2-oxoglutarate aminotransferase, EC 2.6.1.42, 2.6.1.6
   3-methyl-2-oxobutanoate + L-glutamate ⇌ L-valine zwitterion + 2-oxoglutarate  (intracellular)
   Genes: BAV0746 or BAV1085 or MetaCyc_GCKI_758_MONOMER or MetaCyc_GCKI_1107_MONOMER

2. L-Isoleucine:2-oxoglutarate aminotransferase, EC 2.6.1.42, 2.6.1.67
   2-oxoglutarate + L-isoleucine zwitterion ⇌ (S)-3-methyl-2-oxovalerate + L-glutamate  (intracellular)
   Genes: BAV0746 or BAV1085 or MetaCyc_GCKI_758_MONOMER or MetaCyc_GCKI_1107_MONOMER

3. L-Leucine:2-oxoglutarate aminotransferase, EC 2.6.1.42, 2.6.1.6, 2.6.1.67
   4-methyl-2-oxopentanoate + L-glutamate ⇌ L-leucine zwitterion + 2-oxoglutarate  (intracellular)
   Genes: BAV0746 or BAV1085 or MetaCyc_GCKI_758_MONOMER or MetaCyc_GCKI_1107_MONOMER

Genes: BAV0746, BAV1085, MetaCyc_GCKI_758_MONOMER, MetaCyc_GCKI_1107_MONOMER

Subsystem: Glucosinolate biosynthesis